gibberellin inactivation III (epoxidation) in an organism or community that the file does not name
Subsystem of metacyc_16_0_correct_with_REVERSE (sthiele/pyasp), a genome-scale metabolic model of an organism or community that the file does not name. It holds 6 reactions.
The model file names no subsystems; reactions are grouped by the subsystem or pathway that their identifiers have in BiGG, VMH, KEGG or MetaCyc, so a group may be only a fragment of its pathway.

reaction | equation | compartment | EC | gene rule | PMID
RXN-11385 | gibberellin A4: C19H23O5 + NAD(P)H: + oxygen: O2 + H+: H → 16alpha, 17-epoxy gibberellin A4: C19H23O6 + NAD(P)+: + H2O: H2O | CCO-CYTOSOL | - | - | -
RXN-11391 | 16alpha, 17-epoxy gibberellin A4: C19H23O6 → 16, 17-dihydro-16alpha, 17-dihydroxy GA4: C19H25O7 | CCO-CYTOSOL | - | - | -
RXN-11387 | gibberellin A12: C20H26O4 + NAD(P)H: + oxygen: O2 + H+: H → 16alpha, 17-epoxy gibberellin A12: C20H26O5 + NAD(P)+: + H2O: H2O | CCO-CYTOSOL | - | - | -
RXN-11392 | 16alpha, 17-epoxy gibberellin A12: C20H26O5 → 16, 17-dihydro-16alpha, 17-dihydroxy GA12: C20H28O6 | CCO-CYTOSOL | - | - | -
RXN-11388 | gibberellin A9: C19H23O4 + NAD(P)H: + oxygen: O2 + H+: H → 16alpha, 17-epoxy gibberellin A9: C19H23O5 + NAD(P)+: + H2O: H2O | CCO-CYTOSOL | - | - | -
RXN-11393 | 16alpha, 17-epoxy gibberellin A9: C19H23O5 → 16, 17-dihydro-16alpha, 17-dihydroxy GA9: C19H25O6 | CCO-CYTOSOL | - | - | -